# Microbial metabolism in diverse environments - Streptococcus nidrosiense
KEGG pathway snid01120
Organism: Streptococcus nidrosiense (Prokaryotes > Bacteria > Bacilli > Streptococcus)
Genes are placed on KEGG's reference pathway by orthology. The organism may not use every step.
Only part of this genome's gene assignments is listed here.
Class: Pathway map

Phosphate acetyltransferase-acetate kinase pathway, acetyl-CoA => acetate (module M00579, complete in this genome):
1. Acetyl-CoA <=> Acetyl phosphate. Acetyl-CoA + Orthophosphate <=> CoA + Acetyl phosphate (R00230, EC 2.3.1.8). Catalysed by phosphate acetyltransferase: pta (AAFQ93_06620).
2. Acetyl phosphate <=> Acetate. ATP + Acetate <=> ADP + Acetyl phosphate (R00315, EC 2.7.2.1). Catalysed by acetate kinase: AAFQ93_04570.

Pentose phosphate pathway (Pentose phosphate cycle) (module M00004, partly present):
1. beta-D-Glucose 6-phosphate <=> D-Glucono-1,5-lactone 6-phosphate. beta-D-Glucose 6-phosphate + NADP+ <=> D-Glucono-1,5-lactone 6-phosphate + NADPH + H+ (R02736, EC 1.1.1.363, 1.1.1.49). Catalysed by glucose-6-phosphate 1-dehydrogenase: zwf (AAFQ93_05745). Alternatively: beta-D-Glucose 6-phosphate + NAD+ <=> D-Glucono-1,5-lactone 6-phosphate + NADH + H+ (R10907, EC 1.1.1.363). Catalysed by glucose-6-phosphate 1-dehydrogenase: zwf.
2. D-Glucono-1,5-lactone 6-phosphate <=> 6-Phospho-D-gluconate. Reaction R02035.
3. 6-Phospho-D-gluconate <=> D-Ribulose 5-phosphate. 6-Phospho-D-gluconate + NADP+ <=> D-Ribulose 5-phosphate + CO2 + NADPH + H+ (R01528, EC 1.1.1.44). Catalysed by 6-phosphogluconate dehydrogenase: gndA (AAFQ93_04310). Alternatively: 6-Phospho-D-gluconate + NAD+ <=> D-Ribulose 5-phosphate + CO2 + NADH + H+ (R10221, EC 1.1.1.343). Catalysed by 6-phosphogluconate dehydrogenase: gndA.
4. D-Ribulose 5-phosphate <=> D-Xylulose 5-phosphate (R01529, EC 5.1.3.1). Catalysed by ribulose-phosphate 3-epimerase: rpe (AAFQ93_00610).
5. From the product of step 3: D-Ribulose 5-phosphate <=> D-Ribose 5-phosphate. D-Ribose 5-phosphate <=> D-Ribulose 5-phosphate (R01056, EC 5.3.1.6). Catalysed by ribose 5-phosphate isomerase A: rpiA (AAFQ93_07980).
6. D-Ribose 5-phosphate + D-Xylulose 5-phosphate <=> Sedoheptulose 7-phosphate + D-Glyceraldehyde 3-phosphate. Sedoheptulose 7-phosphate + D-Glyceraldehyde 3-phosphate <=> D-Ribose 5-phosphate + D-Xylulose 5-phosphate (R01641, EC 2.2.1.1). Catalysed by transketolase: tkt (AAFQ93_02550).
7. Sedoheptulose 7-phosphate + D-Glyceraldehyde 3-phosphate <=> D-Erythrose 4-phosphate + D-Fructose 6-phosphate. Reaction R08575.
8. D-Erythrose 4-phosphate + D-Xylulose 5-phosphate <=> D-Fructose 6-phosphate + D-Glyceraldehyde 3-phosphate. D-Fructose 6-phosphate + D-Glyceraldehyde 3-phosphate <=> D-Erythrose 4-phosphate + D-Xylulose 5-phosphate (R01067, EC 2.2.1.1). Catalysed by transketolase: tkt.
9. D-Fructose 6-phosphate <=> alpha-D-Glucose 6-phosphate. Reaction R13199.
10. alpha-D-Glucose 6-phosphate <=> beta-D-Glucose 6-phosphate. Reaction R02739.

Further reactions:
* Acetyl-CoA <=> Malonyl-CoA. ATP + Acetyl-CoA + HCO3- <=> ADP + Orthophosphate + Malonyl-CoA (R00742, EC 6.4.1.2). Catalysed by acetyl-CoA carboxylase, biotin carboxylase subunit: accC (AAFQ93_04040); acetyl-CoA carboxylase carboxyl transferase subunit beta: accD (AAFQ93_04045); acetyl-CoA carboxylase biotin carboxyl carrier protein: accB (AAFQ93_04030).
* Acetaldehyde <=> Acetyl-CoA. Acetaldehyde + CoA + NAD+ <=> Acetyl-CoA + NADH + H+ (R00228, EC 1.2.1.10). Catalysed by acetaldehyde dehydrogenase / alcohol dehydrogenase: adhE (AAFQ93_02570).
* Phosphoenolpyruvate <=> Oxaloacetate. Orthophosphate + Oxaloacetate <=> H2O + Phosphoenolpyruvate + CO2 (R00345, EC 4.1.1.31). Catalysed by phosphoenolpyruvate carboxylase: ppc (AAFQ93_05950).
* 2-Oxoglutarate <=> L-Glutamate. L-Glutamate + NADP+ + H2O <=> 2-Oxoglutarate + Ammonia + NADPH + H+ (R00248, EC 1.4.1.4). Catalysed by glutamate dehydrogenase (NADP+): gdhA (AAFQ93_05650).
* 3-Phospho-D-glyceroyl phosphate <=> D-Glyceraldehyde 3-phosphate. D-Glyceraldehyde 3-phosphate + Orthophosphate + NAD+ <=> 3-Phospho-D-glyceroyl phosphate + NADH + H+ (R01061, EC 1.2.1.12). Catalysed by glyceraldehyde 3-phosphate dehydrogenase (phosphorylating): gap (AAFQ93_02575).
* D-Glyceraldehyde 3-phosphate <=> Glycerone phosphate (R01015, EC 5.3.1.1). Catalysed by triosephosphate isomerase (TIM): tpiA (AAFQ93_04635).
* Glycine <=> L-Serine. 5,10-Methylenetetrahydrofolate + Glycine + H2O <=> Tetrahydrofolate + L-Serine (R00945, EC 2.1.2.1). Catalysed by glycine hydroxymethyltransferase: glyA (AAFQ93_07045).
* 2-Phospho-D-glycerate <=> Phosphoenolpyruvate. 2-Phospho-D-glycerate <=> Phosphoenolpyruvate + H2O (R00658, EC 4.2.1.11). Catalysed by enolase 1/2/3: eno (AAFQ93_07235).
* 5,10-Methylenetetrahydrofolate <=> 5-Methyltetrahydrofolate. 5-Methyltetrahydrofolate + NAD+ <=> 5,10-Methylenetetrahydrofolate + NADH + H+ (R07168, EC 1.5.1.54). Catalysed by methylenetetrahydrofolate reductase (NADH): metF (AAFQ93_04945).
* 4-Phospho-L-aspartate <=> L-Aspartate 4-semialdehyde. L-Aspartate 4-semialdehyde + Orthophosphate + NADP+ <=> 4-Phospho-L-aspartate + NADPH + H+ (R02291, EC 1.2.1.11). Catalysed by aspartate-semialdehyde dehydrogenase: AAFQ93_07380.
* L-Ascorbate 6-phosphate <=> 3-Dehydro-L-gulonate 6-phosphate. L-Ascorbate 6-phosphate + H2O <=> 3-Dehydro-L-gulonate 6-phosphate (R07677, EC 3.1.1.-). Catalysed by L-ascorbate 6-phosphate lactonase: ulaG (AAFQ93_02545).
* D-Fructose 6-phosphate <=> D-Fructose 1,6-bisphosphate. ATP + D-Fructose 6-phosphate <=> ADP + D-Fructose 1,6-bisphosphate (R00756, EC 2.7.1.11). Catalysed by 6-phosphofructokinase 1: pfkA (AAFQ93_05270).
* Pyruvate <=> Phosphoenolpyruvate. ATP + Pyruvate <=> ADP + Phosphoenolpyruvate (R00200, EC 2.7.1.40). Catalysed by pyruvate kinase: pyk (AAFQ93_05275).
* Pyruvate <=> Acetyl-CoA. Pyruvate + CoA + NAD+ <=> Acetyl-CoA + CO2 + NADH + H+ (R00209, EC 1.2.1.104). Catalysed by pyruvate dehydrogenase E1 component subunit alpha: AAFQ93_06565; pyruvate dehydrogenase E1 component subunit beta: AAFQ93_06560; dihydrolipoyl dehydrogenase: lpdA (AAFQ93_06550).
* Pyruvate <=> Acetyl-CoA. Acetyl-CoA + Formate <=> CoA + Pyruvate (R00212, EC 2.3.1.54). Catalysed by formate C-acetyltransferase: pflB (AAFQ93_04255).
* 2-Oxoglutarate <=> Succinyl-CoA. 2-Oxoglutarate + CoA + NAD+ <=> Succinyl-CoA + CO2 + NADH + H+ (R08549, EC 1.2.1.105). Catalysed by dihydrolipoyl dehydrogenase: lpdA.
* L-Serine <=> O-Acetyl-L-serine. L-Serine + Acetyl-CoA <=> O-Acetyl-L-serine + CoA (R00586, EC 2.3.1.30). Catalysed by serine O-acetyltransferase: cysE (AAFQ93_04955).
* Hydrogen sulfide + O-Acetyl-L-serine <=> Acetate + L-Cysteine. O-Acetyl-L-serine + Hydrogen sulfide <=> L-Cysteine + Acetate (R00897, EC 2.5.1.47). Catalysed by cysteine synthase: cysK (AAFQ93_02060).
* L-Serine <=> 5,10-Methylenetetrahydromethanopterin. L-Serine + 5,6,7,8-Tetrahydromethanopterin <=> 5,10-Methylenetetrahydromethanopterin + Glycine + H2O (R09099, EC 2.1.2.1). Catalysed by glycine hydroxymethyltransferase: glyA.
* L-Aspartate 4-semialdehyde <=> (2S,4S)-4-Hydroxy-2,3,4,5-tetrahydrodipicolinate. L-Aspartate 4-semialdehyde + Pyruvate <=> (2S,4S)-4-Hydroxy-2,3,4,5-tetrahydrodipicolinate + H2O (R10147, EC 4.3.3.7). Catalysed by 4-hydroxy-tetrahydrodipicolinate synthase: dapA (AAFQ93_07375).
* Ammonia <=> L-Glutamine. ATP + L-Glutamate + Ammonia <=> ADP + Orthophosphate + L-Glutamine (R00253, EC 6.3.1.2). Catalysed by glutamine synthetase: glnA (AAFQ93_03745).
* D-Glucose 1-phosphate <=> UDP-glucose. UTP + D-Glucose 1-phosphate <=> Diphosphate + UDP-glucose (R00289, EC 2.7.7.9). Catalysed by UTP--glucose-1-phosphate uridylyltransferase: galU (AAFQ93_02860).
* O-Phospho-L-serine <=> L-Serine. O-Phospho-L-serine + H2O <=> L-Serine + Orthophosphate (R00582, EC 3.1.3.3). Catalysed by phosphoserine phosphatase: serB (AAFQ93_07250).
* Ethanol <=> Acetaldehyde. Ethanol + NAD+ <=> Acetaldehyde + NADH + H+ (R00754, EC 1.1.1.1). Catalysed by acetaldehyde dehydrogenase / alcohol dehydrogenase: adhE; alcohol dehydrogenase, propanol-preferring: adhP (AAFQ93_03070).
* alpha-D-Glucose <=> beta-D-Glucose (R01602, EC 5.1.3.3). Catalysed by aldose 1-epimerase: AAFQ93_01530.
* beta-D-Glucose <=> beta-D-Glucose 6-phosphate. ATP + beta-D-Glucose <=> ADP + beta-D-Glucose 6-phosphate (R01600, EC 2.7.1.2). Catalysed by glucokinase: AAFQ93_09015.
* alpha-D-Glucose <=> alpha-D-Glucose 6-phosphate. ATP + alpha-D-Glucose <=> ADP + alpha-D-Glucose 6-phosphate (R01786, EC 2.7.1.2). Catalysed by glucokinase: AAFQ93_09015.
* Butanal <=> Butanoyl-CoA. Butanal + CoA + NAD+ <=> Butanoyl-CoA + NADH + H+ (R01172, EC 1.2.1.10). Catalysed by acetaldehyde dehydrogenase / alcohol dehydrogenase: adhE.
* L-Homoserine <=> O-Phospho-L-homoserine. ATP + L-Homoserine <=> ADP + O-Phospho-L-homoserine (R01771, EC 2.7.1.39). Catalysed by homoserine kinase: thrB (AAFQ93_09100).
* O-Phospho-L-homoserine <=> L-Threonine. O-Phospho-L-homoserine + H2O <=> L-Threonine + Orthophosphate (R01466, EC 4.2.3.1). Catalysed by threonine synthase: thrC (AAFQ93_03080).
* L-Homoserine <=> O-Succinyl-L-homoserine. Succinyl-CoA + L-Homoserine <=> CoA + O-Succinyl-L-homoserine (R01777, EC 2.3.1.46). Catalysed by homoserine O-succinyltransferase/O-acetyltransferase: metA (AAFQ93_04775).
* (S)-Lactate <=> (S)-Malate. (S)-Malate <=> (S)-Lactate + CO2 (R11074, EC 4.1.1.101). Catalysed by malolactic enzyme: AAFQ93_00965.
* meso-2,6-Diaminoheptanedioate <=> L-Lysine. meso-2,6-Diaminoheptanedioate <=> L-Lysine + CO2 (R00451, EC 4.1.1.20). Catalysed by diaminopimelate decarboxylase: AAFQ93_00585.
* 2,3,4,5-Tetrahydrodipicolinate <=> (2S,4S)-4-Hydroxy-2,3,4,5-tetrahydrodipicolinate. 2,3,4,5-Tetrahydrodipicolinate + NAD+ + H2O <=> (2S,4S)-4-Hydroxy-2,3,4,5-tetrahydrodipicolinate + NADH + H+ (R04198, EC 1.17.1.8). Catalysed by 4-hydroxy-tetrahydrodipicolinate reductase: dapB (AAFQ93_04750).
* 2,3,4,5-Tetrahydrodipicolinate <=> (2S,4S)-4-Hydroxy-2,3,4,5-tetrahydrodipicolinate. 2,3,4,5-Tetrahydrodipicolinate + NADP+ + H2O <=> (2S,4S)-4-Hydroxy-2,3,4,5-tetrahydrodipicolinate + NADPH + H+ (R04199, EC 1.17.1.8). Catalysed by 4-hydroxy-tetrahydrodipicolinate reductase: dapB.
* 2,3,4,5-Tetrahydrodipicolinate <=> N-Succinyl-2-L-amino-6-oxoheptanedioate. Succinyl-CoA + 2,3,4,5-Tetrahydrodipicolinate + H2O <=> CoA + N-Succinyl-2-L-amino-6-oxoheptanedioate (R04365, EC 2.3.1.117). Catalysed by 2,3,4,5-tetrahydropyridine-2,6-dicarboxylate N-succinyltransferase: dapD (AAFQ93_02845).
* trans-3-Chloro-2-propene-1-ol <=> trans-3-Chloroallyl aldehyde. trans-3-Chloro-2-propene-1-ol + NAD+ <=> trans-3-Chloroallyl aldehyde + NADH + H+ (R05233, EC 1.1.1.1). Catalysed by acetaldehyde dehydrogenase / alcohol dehydrogenase: adhE; alcohol dehydrogenase, propanol-preferring: adhP.
* cis-3-Chloro-2-propene-1-ol <=> cis-3-Chloroallyl aldehyde. cis-3-Chloro-2-propene-1-ol + NAD+ <=> cis-3-Chloroallyl aldehyde + NADH + H+ (R05234, EC 1.1.1.1). Catalysed by acetaldehyde dehydrogenase / alcohol dehydrogenase: adhE; alcohol dehydrogenase, propanol-preferring: adhP.
* 1-Hydroxymethylnaphthalene <=> 1-Naphthaldehyde. 1-Hydroxymethylnaphthalene + NAD+ <=> 1-Naphthaldehyde + NADH + H+ (R06917, EC 1.1.1.1). Catalysed by acetaldehyde dehydrogenase / alcohol dehydrogenase: adhE; alcohol dehydrogenase, propanol-preferring: adhP.
* (2-Naphthyl)methanol <=> 2-Naphthaldehyde. (2-Naphthyl)methanol + NAD+ <=> 2-Naphthaldehyde + NADH + H+ (R06927, EC 1.1.1.1). Catalysed by acetaldehyde dehydrogenase / alcohol dehydrogenase: adhE; alcohol dehydrogenase, propanol-preferring: adhP.

Modules complete in this genome:
* Ascorbate degradation, ascorbate => D-xylulose-5P (M00550)
* Phosphate acetyltransferase-acetate kinase pathway, acetyl-CoA => acetate (M00579)
